ecModel (SysBioChalmers/EnzymeConstrained_humanModels): Omega-6 fatty acid metabolism
Organism: Homo sapiens
96 reactions and 30 genes.

1. HMR 2393 (HMR_2393)
   (7Z,10Z,13Z,16Z)-docosatetraenoyl-CoA + H+ + NADPH + O2 -> (4Z,7Z,10Z,13Z,16Z)-docosapentaenoyl-CoA + 2 H2O + NADP+  (cytosol)

2. (arm) (arm_HMR_2368)
   H+ + linoleoyl-CoA + NADPH + O2 -> pmet_HMR_2368  (cytosol)
   Genes: FADS1 or FADS3

3. (No1) (HMR_2368No1)
   0.00079365 prot_O60427 [extracellular] + pmet_HMR_2368 [cytosol] -> gamma-linolenoyl-CoA [cytosol] + 2 H2O [cytosol] + NADP+ [cytosol]
   Genes: FADS1

4. (arm) (arm_HMR_2371)
   gamma-linolenoyl-CoA + H+ + malonyl-CoA -> pmet_HMR_2371  (cytosol)
   Genes: ELOVL1 or ELOVL7 or ELOVL6

5. (No1) (HMR_2371No1)
   0.00010288 prot_Q9BW60 [extracellular] + pmet_HMR_2371 [cytosol] -> 3-oxo-dihomo-gamma-linolenoyl-CoA [cytosol] + CO2 [cytosol] + CoA [cytosol]
   Genes: ELOVL1

6. HMR 2374 (HMR_2374)
   3-oxo-dihomo-gamma-linolenoyl-CoA + H+ + NADPH -> 3(S)-hydroxy-dihomo-gamma-linolenoyl-CoA + NADP+  (cytosol)

7. HMR 2376 (HMR_2376)
   3(S)-hydroxy-dihomo-gamma-linolenoyl-CoA -> H2O + trans-2-cis,cis,cis-8,11,14-eicosatetraenoyl-CoA  (cytosol)

8. (No1) (HMR_2378No1)
   H+ [cytosol] + NADPH [cytosol] + trans-2-cis,cis,cis-8,11,14-eicosatetraenoyl-CoA [cytosol] + 0.0016244 prot_Q9NZ01 [extracellular] -> dihomo-gamma-linolenoyl-CoA [cytosol] + NADP+ [cytosol]
   Genes: TECR

9. (arm) (arm_HMR_2380)
   dihomo-gamma-linolenoyl-CoA + H+ + NADPH + O2 -> pmet_HMR_2380  (cytosol)
   Genes: FADS1 or FADS3

10. (No1) (HMR_2380No1)
   0.00079365 prot_O60427 [extracellular] + pmet_HMR_2380 [cytosol] -> arachidonyl-CoA [cytosol] + 2 H2O [cytosol] + NADP+ [cytosol]
   Genes: FADS1

11. (arm) (arm_HMR_2383)
   arachidonyl-CoA + H+ + malonyl-CoA -> pmet_HMR_2383  (cytosol)
   Genes: ELOVL1 or ELOVL7 or ELOVL6

12. (No1) (HMR_2383No1)
   0.00010288 prot_Q9BW60 [extracellular] + pmet_HMR_2383 [cytosol] -> 3-oxo-docosa-7,10,13,16-all-cis-tetraenoyl-CoA [cytosol] + CO2 [cytosol] + CoA [cytosol]
   Genes: ELOVL1

13. (No1) (HMR_2387No1)
   3-oxo-docosa-7,10,13,16-all-cis-tetraenoyl-CoA [cytosol] + H+ [cytosol] + NADPH [cytosol] + 4.7893e-05 prot_Q53GQ0 [extracellular] -> 3(S)-hydroxy-docosa-7,10,13,16-all-cis-tetraenoyl-CoA [cytosol] + NADP+ [cytosol]
   Genes: HSD17B12

14. (arm) (arm_HMR_2389)
   3(S)-hydroxy-docosa-7,10,13,16-all-cis-tetraenoyl-CoA -> pmet_HMR_2389  (cytosol)
   Genes: HACD3 or HIGD2A or HACD1 or HACD2

15. (No1) (HMR_2389No1)
   6.6138e-11 prot_Q9P035 [extracellular] + pmet_HMR_2389 [cytosol] -> (2E,7Z,10Z,13Z,16Z)-docosapentaenoyl-CoA [cytosol] + H2O [cytosol]
   Genes: HACD3

16. (No2) (HMR_2389No2)
   6.6138e-11 prot_Q9BW72 [extracellular] + pmet_HMR_2389 [cytosol] -> (2E,7Z,10Z,13Z,16Z)-docosapentaenoyl-CoA [cytosol] + H2O [cytosol]
   Genes: HIGD2A

17. (No3) (HMR_2389No3)
   6.6138e-11 prot_B0YJ81 [extracellular] + pmet_HMR_2389 [cytosol] -> (2E,7Z,10Z,13Z,16Z)-docosapentaenoyl-CoA [cytosol] + H2O [cytosol]
   Genes: HACD1

18. (No4) (HMR_2389No4)
   6.6138e-11 prot_Q6Y1H2 [extracellular] + pmet_HMR_2389 [cytosol] -> (2E,7Z,10Z,13Z,16Z)-docosapentaenoyl-CoA [cytosol] + H2O [cytosol]
   Genes: HACD2

19. (No2) (HMR_2383No2)
   0.00010288 prot_A1L3X0 [extracellular] + pmet_HMR_2383 [cytosol] -> 3-oxo-docosa-7,10,13,16-all-cis-tetraenoyl-CoA [cytosol] + CO2 [cytosol] + CoA [cytosol]
   Genes: ELOVL7

20. (No3) (HMR_2383No3)
   0.00010288 prot_Q9H5J4 [extracellular] + pmet_HMR_2383 [cytosol] -> 3-oxo-docosa-7,10,13,16-all-cis-tetraenoyl-CoA [cytosol] + CO2 [cytosol] + CoA [cytosol]
   Genes: ELOVL6

21. (No2) (HMR_2380No2)
   0.00079365 prot_Q9Y5Q0 [extracellular] + pmet_HMR_2380 [cytosol] -> arachidonyl-CoA [cytosol] + 2 H2O [cytosol] + NADP+ [cytosol]
   Genes: FADS3

22. (arm) (arm_HMR_2415)
   dihomo-gamma-linolenoyl-CoA + H+ + malonyl-CoA -> pmet_HMR_2415  (cytosol)
   Genes: ELOVL1 or ELOVL7 or ELOVL6

23. (No1) (HMR_2415No1)
   0.00010288 prot_Q9BW60 [extracellular] + pmet_HMR_2415 [cytosol] -> 3-oxo-docosa-cis,cis,cis-10,13,16-trienoyl-CoA [cytosol] + CO2 [cytosol] + CoA [cytosol]
   Genes: ELOVL1

24. (No1) (HMR_2417No1)
   3-oxo-docosa-cis,cis,cis-10,13,16-trienoyl-CoA [cytosol] + H+ [cytosol] + NADPH [cytosol] + 4.7893e-05 prot_Q53GQ0 [extracellular] -> 3(S)-hydroxy-10,13,16-all-cis-docosatrienoyl-CoA [cytosol] + NADP+ [cytosol]
   Genes: HSD17B12

25. (arm) (arm_HMR_2419)
   3(S)-hydroxy-10,13,16-all-cis-docosatrienoyl-CoA -> pmet_HMR_2419  (cytosol)
   Genes: HACD3 or HIGD2A or HACD1 or HACD2

26. (No1) (HMR_2419No1)
   6.6138e-11 prot_Q9P035 [extracellular] + pmet_HMR_2419 [cytosol] -> H2O [cytosol] + trans,cis,cis,cis-2,10,13,16-docosatetraenoyl-CoA [cytosol]
   Genes: HACD3

27. (No1) (HMR_2421No1)
   H+ [cytosol] + NADPH [cytosol] + trans,cis,cis,cis-2,10,13,16-docosatetraenoyl-CoA [cytosol] + 0.0016244 prot_Q9NZ01 [extracellular] -> 10,13,16-docosatrienoyl-CoA [cytosol] + NADP+ [cytosol]
   Genes: TECR

28. (No2) (HMR_2419No2)
   6.6138e-11 prot_Q9BW72 [extracellular] + pmet_HMR_2419 [cytosol] -> H2O [cytosol] + trans,cis,cis,cis-2,10,13,16-docosatetraenoyl-CoA [cytosol]
   Genes: HIGD2A

29. (No3) (HMR_2419No3)
   6.6138e-11 prot_B0YJ81 [extracellular] + pmet_HMR_2419 [cytosol] -> H2O [cytosol] + trans,cis,cis,cis-2,10,13,16-docosatetraenoyl-CoA [cytosol]
   Genes: HACD1

30. (No4) (HMR_2419No4)
   6.6138e-11 prot_Q6Y1H2 [extracellular] + pmet_HMR_2419 [cytosol] -> H2O [cytosol] + trans,cis,cis,cis-2,10,13,16-docosatetraenoyl-CoA [cytosol]
   Genes: HACD2

31. (No2) (HMR_2415No2)
   0.00010288 prot_A1L3X0 [extracellular] + pmet_HMR_2415 [cytosol] -> 3-oxo-docosa-cis,cis,cis-10,13,16-trienoyl-CoA [cytosol] + CO2 [cytosol] + CoA [cytosol]
   Genes: ELOVL7

32. (No3) (HMR_2415No3)
   0.00010288 prot_Q9H5J4 [extracellular] + pmet_HMR_2415 [cytosol] -> 3-oxo-docosa-cis,cis,cis-10,13,16-trienoyl-CoA [cytosol] + CO2 [cytosol] + CoA [cytosol]
   Genes: ELOVL6

33. (No2) (HMR_2371No2)
   0.00010288 prot_A1L3X0 [extracellular] + pmet_HMR_2371 [cytosol] -> 3-oxo-dihomo-gamma-linolenoyl-CoA [cytosol] + CO2 [cytosol] + CoA [cytosol]
   Genes: ELOVL7

34. (No3) (HMR_2371No3)
   0.00010288 prot_Q9H5J4 [extracellular] + pmet_HMR_2371 [cytosol] -> 3-oxo-dihomo-gamma-linolenoyl-CoA [cytosol] + CO2 [cytosol] + CoA [cytosol]
   Genes: ELOVL6

35. (No2) (HMR_2368No2)
   0.00079365 prot_Q9Y5Q0 [extracellular] + pmet_HMR_2368 [cytosol] -> gamma-linolenoyl-CoA [cytosol] + 2 H2O [cytosol] + NADP+ [cytosol]
   Genes: FADS3

36. (arm) (arm_HMR_2395)
   (7Z,10Z,13Z,16Z)-docosatetraenoyl-CoA + H+ + malonyl-CoA -> pmet_HMR_2395  (cytosol)
   Genes: ELOVL1 or ELOVL7 or ELOVL6

37. (No1) (HMR_2395No1)
   0.00010288 prot_Q9BW60 [extracellular] + pmet_HMR_2395 [cytosol] -> 3-oxo-tetracosa-9,12,15,18-all-cis-tetraenoyl-CoA [cytosol] + CO2 [cytosol] + CoA [cytosol]
   Genes: ELOVL1

38. (No1) (HMR_2397No1)
   3-oxo-tetracosa-9,12,15,18-all-cis-tetraenoyl-CoA [cytosol] + H+ [cytosol] + NADPH [cytosol] + 4.7893e-05 prot_Q53GQ0 [extracellular] -> 3(S)-hydroxy-tetracosa-12,15,18,21-all-cis-tetraenoyl-CoA [cytosol] + NADP+ [cytosol]
   Genes: HSD17B12

39. (arm) (arm_HMR_2399)
   3(S)-hydroxy-tetracosa-12,15,18,21-all-cis-tetraenoyl-CoA -> pmet_HMR_2399  (cytosol)
   Genes: HACD3 or HIGD2A or HACD1 or HACD2

40. (No1) (HMR_2399No1)
   6.6138e-11 prot_Q9P035 [extracellular] + pmet_HMR_2399 [cytosol] -> 2-trans-9,12,15,18-all-cis-tetracosapentaenoyl-CoA [cytosol] + H2O [cytosol]
   Genes: HACD3

41. (No1) (HMR_2401No1)
   2-trans-9,12,15,18-all-cis-tetracosapentaenoyl-CoA [cytosol] + H+ [cytosol] + NADPH [cytosol] + 0.0016244 prot_Q9NZ01 [extracellular] -> (9Z,12Z,15Z,18Z)-tetracosatetraenoyl-CoA [cytosol] + NADP+ [cytosol]
   Genes: TECR

42. (No2) (HMR_2399No2)
   6.6138e-11 prot_Q9BW72 [extracellular] + pmet_HMR_2399 [cytosol] -> 2-trans-9,12,15,18-all-cis-tetracosapentaenoyl-CoA [cytosol] + H2O [cytosol]
   Genes: HIGD2A

43. (No3) (HMR_2399No3)
   6.6138e-11 prot_B0YJ81 [extracellular] + pmet_HMR_2399 [cytosol] -> 2-trans-9,12,15,18-all-cis-tetracosapentaenoyl-CoA [cytosol] + H2O [cytosol]
   Genes: HACD1

44. (No4) (HMR_2399No4)
   6.6138e-11 prot_Q6Y1H2 [extracellular] + pmet_HMR_2399 [cytosol] -> 2-trans-9,12,15,18-all-cis-tetracosapentaenoyl-CoA [cytosol] + H2O [cytosol]
   Genes: HACD2

45. (No2) (HMR_2395No2)
   0.00010288 prot_A1L3X0 [extracellular] + pmet_HMR_2395 [cytosol] -> 3-oxo-tetracosa-9,12,15,18-all-cis-tetraenoyl-CoA [cytosol] + CO2 [cytosol] + CoA [cytosol]
   Genes: ELOVL7

46. (No3) (HMR_2395No3)
   0.00010288 prot_Q9H5J4 [extracellular] + pmet_HMR_2395 [cytosol] -> 3-oxo-tetracosa-9,12,15,18-all-cis-tetraenoyl-CoA [cytosol] + CO2 [cytosol] + CoA [cytosol]
   Genes: ELOVL6

47. (arm) (arm_HMR_2408)
   (6Z,9Z,12Z,15Z,18Z)-tetracosapentaenoyl-CoA + O2 -> pmet_HMR_2408  (peroxisome)
   Genes: ACOX3 or ACOX1

48. (No1) (HMR_2408No1)
   12.8601 prot_O15254 [extracellular] + pmet_HMR_2408 [peroxisome] -> H2O2 [peroxisome] + trans-2-all-cis-6,9,12,15,18-tetracosahexaenoyl-CoA [peroxisome]
   Genes: ACOX3

49. (No1) (HMR_2409No1)
   H2O [peroxisome] + trans-2-all-cis-6,9,12,15,18-tetracosahexaenoyl-CoA [peroxisome] + 1.5288e-07 prot_P40939 [extracellular] + 1.5288e-07 prot_Q08426 [extracellular] + 1.5288e-07 prot_O75521 [extracellular] + 1.5288e-07 prot_P42126 [extracellular] -> 3(S)-hydroxy-tetracosa-6,9,12,15,18-all-cis-pentaenoyl-CoA [peroxisome]
   Genes: HADHA and EHHADH and ECI1 and ECI2

50. (No1) (HMR_2410No1)
   3(S)-hydroxy-tetracosa-6,9,12,15,18-all-cis-pentaenoyl-CoA [peroxisome] + NAD+ [peroxisome] + 1.5288e-07 prot_Q08426 [extracellular] + 1.5288e-07 prot_P09110 [extracellular] + 1.5288e-07 prot_P51659 [extracellular] -> 3-oxo-all-cis-6,9,12,15,18-tetracosapentaenoyl-CoA [peroxisome] + H+ [peroxisome] + NADH [peroxisome]
   Genes: ACAA1 and EHHADH and HSD17B4

51. (No1) (HMR_2411No1)
   3-oxo-all-cis-6,9,12,15,18-tetracosapentaenoyl-CoA [peroxisome] + CoA [peroxisome] + 1.8769e-05 prot_P09110 [extracellular] + 1.8769e-05 prot_Q9ULV0 [extracellular] -> (4Z,7Z,10Z,13Z,16Z)-docosapentaenoyl-CoA [peroxisome] + acetyl-CoA [peroxisome]
   Genes: ACAA1 and MYO5B

52. (No2) (HMR_2408No2)
   12.8601 prot_Q15067 [extracellular] + pmet_HMR_2408 [peroxisome] -> H2O2 [peroxisome] + trans-2-all-cis-6,9,12,15,18-tetracosahexaenoyl-CoA [peroxisome]
   Genes: ACOX1

53. (arm) (arm_HMR_2423)
   H+ + linoleoyl-CoA + malonyl-CoA -> pmet_HMR_2423  (cytosol)
   Genes: ELOVL1 or ELOVL7 or ELOVL6

54. (No1) (HMR_2423No1)
   0.00010288 prot_Q9BW60 [extracellular] + pmet_HMR_2423 [cytosol] -> 3-oxoeicosa-cis,cis-11,14-dienoyl-CoA [cytosol] + CO2 [cytosol] + CoA [cytosol]
   Genes: ELOVL1

55. (No1) (HMR_2426No1)
   3-oxoeicosa-cis,cis-11,14-dienoyl-CoA [cytosol] + H+ [cytosol] + NADPH [cytosol] + 4.7893e-05 prot_Q53GQ0 [extracellular] -> (3S)-hydroxy-eicosa-cis,cis-11,14-dienoyl-CoA [cytosol] + NADP+ [cytosol]
   Genes: HSD17B12

56. (arm) (arm_HMR_2428)
   (3S)-hydroxy-eicosa-cis,cis-11,14-dienoyl-CoA -> pmet_HMR_2428  (cytosol)
   Genes: HACD3 or HIGD2A or HACD1 or HACD2

57. (No1) (HMR_2428No1)
   6.6138e-11 prot_Q9P035 [extracellular] + pmet_HMR_2428 [cytosol] -> H2O [cytosol] + trans,cis,cis-2,11,14-eicosatrienoyl-CoA [cytosol]
   Genes: HACD3

58. (No1) (HMR_2430No1)
   H+ [cytosol] + NADPH [cytosol] + trans,cis,cis-2,11,14-eicosatrienoyl-CoA [cytosol] + 0.0016244 prot_Q9NZ01 [extracellular] -> (11Z,14Z)-eicosadienoyl-CoA [cytosol] + NADP+ [cytosol]
   Genes: TECR

59. (arm) (arm_HMR_2433)
   (11Z,14Z)-eicosadienoyl-CoA + H+ + malonyl-CoA -> pmet_HMR_2433  (cytosol)
   Genes: ELOVL1 or ELOVL7 or ELOVL6

60. (No1) (HMR_2433No1)
   0.00010288 prot_Q9BW60 [extracellular] + pmet_HMR_2433 [cytosol] -> 3-oxodocasa-cis,cis-13,16-dienoyl-CoA [cytosol] + CO2 [cytosol] + CoA [cytosol]
   Genes: ELOVL1

61. (No1) (HMR_2434No1)
   3-oxodocasa-cis,cis-13,16-dienoyl-CoA [cytosol] + H+ [cytosol] + NADPH [cytosol] + 4.7893e-05 prot_Q53GQ0 [extracellular] -> (3S)-hydroxy-docasa-cis,cis-13,16-dienoyl-CoA [cytosol] + NADP+ [cytosol]
   Genes: HSD17B12

62. (arm) (arm_HMR_2435)
   (3S)-hydroxy-docasa-cis,cis-13,16-dienoyl-CoA -> pmet_HMR_2435  (cytosol)
   Genes: HACD3 or HIGD2A or HACD1 or HACD2

63. (No1) (HMR_2435No1)
   6.6138e-11 prot_Q9P035 [extracellular] + pmet_HMR_2435 [cytosol] -> H2O [cytosol] + trans,cis,cis-2,13,16-docasatrienoyl-CoA [cytosol]
   Genes: HACD3

64. (No1) (HMR_2436No1)
   H+ [cytosol] + NADPH [cytosol] + trans,cis,cis-2,13,16-docasatrienoyl-CoA [cytosol] + 0.0016244 prot_Q9NZ01 [extracellular] -> (13Z,16Z)-docosadienoyl-CoA [cytosol] + NADP+ [cytosol]
   Genes: TECR

65. (No2) (HMR_2435No2)
   6.6138e-11 prot_Q9BW72 [extracellular] + pmet_HMR_2435 [cytosol] -> H2O [cytosol] + trans,cis,cis-2,13,16-docasatrienoyl-CoA [cytosol]
   Genes: HIGD2A

66. (No3) (HMR_2435No3)
   6.6138e-11 prot_B0YJ81 [extracellular] + pmet_HMR_2435 [cytosol] -> H2O [cytosol] + trans,cis,cis-2,13,16-docasatrienoyl-CoA [cytosol]
   Genes: HACD1

67. (No4) (HMR_2435No4)
   6.6138e-11 prot_Q6Y1H2 [extracellular] + pmet_HMR_2435 [cytosol] -> H2O [cytosol] + trans,cis,cis-2,13,16-docasatrienoyl-CoA [cytosol]
   Genes: HACD2

68. (No2) (HMR_2433No2)
   0.00010288 prot_A1L3X0 [extracellular] + pmet_HMR_2433 [cytosol] -> 3-oxodocasa-cis,cis-13,16-dienoyl-CoA [cytosol] + CO2 [cytosol] + CoA [cytosol]
   Genes: ELOVL7

69. (No3) (HMR_2433No3)
   0.00010288 prot_Q9H5J4 [extracellular] + pmet_HMR_2433 [cytosol] -> 3-oxodocasa-cis,cis-13,16-dienoyl-CoA [cytosol] + CO2 [cytosol] + CoA [cytosol]
   Genes: ELOVL6

70. (No2) (HMR_2428No2)
   6.6138e-11 prot_Q9BW72 [extracellular] + pmet_HMR_2428 [cytosol] -> H2O [cytosol] + trans,cis,cis-2,11,14-eicosatrienoyl-CoA [cytosol]
   Genes: HIGD2A

71. (No3) (HMR_2428No3)
   6.6138e-11 prot_B0YJ81 [extracellular] + pmet_HMR_2428 [cytosol] -> H2O [cytosol] + trans,cis,cis-2,11,14-eicosatrienoyl-CoA [cytosol]
   Genes: HACD1

72. (No4) (HMR_2428No4)
   6.6138e-11 prot_Q6Y1H2 [extracellular] + pmet_HMR_2428 [cytosol] -> H2O [cytosol] + trans,cis,cis-2,11,14-eicosatrienoyl-CoA [cytosol]
   Genes: HACD2

73. (No2) (HMR_2423No2)
   0.00010288 prot_A1L3X0 [extracellular] + pmet_HMR_2423 [cytosol] -> 3-oxoeicosa-cis,cis-11,14-dienoyl-CoA [cytosol] + CO2 [cytosol] + CoA [cytosol]
   Genes: ELOVL7

74. (No3) (HMR_2423No3)
   0.00010288 prot_Q9H5J4 [extracellular] + pmet_HMR_2423 [cytosol] -> 3-oxoeicosa-cis,cis-11,14-dienoyl-CoA [cytosol] + CO2 [cytosol] + CoA [cytosol]
   Genes: ELOVL6

75. (arm) (arm_HMR_3452)
   FAD + gamma-linolenoyl-CoA -> pmet_HMR_3452  (mitochondria)
   Genes: ACADVL or ACADM or ACAD9

76. (No1) (HMR_3452No1)
   6.825e-06 prot_P49748 [extracellular] + pmet_HMR_3452 [mitochondria] -> (2E,6Z,9Z,12Z)-octadecatetraenoyl-CoA [mitochondria] + FADH2 [mitochondria]
   Genes: ACADVL

77. (No1) (HMR_3453No1)
   (2E,6Z,9Z,12Z)-octadecatetraenoyl-CoA [mitochondria] + H2O [mitochondria] + 4.9017e-08 prot_P30084 [extracellular] + 4.9017e-08 prot_P40939 [extracellular] + 4.9017e-08 prot_Q08426 [extracellular] -> 3(S)-hydroxy-(6Z,9Z,12Z)-octadecatrienoyl-CoA [mitochondria]
   Genes: HADHA and EHHADH and ECHS1

78. (No1) (HMR_3454No1)
   3(S)-hydroxy-(6Z,9Z,12Z)-octadecatrienoyl-CoA [mitochondria] + NAD+ [mitochondria] + 1.5288e-07 prot_P40939 [extracellular] + 1.5288e-07 prot_Q16836 [extracellular] + 1.5288e-07 prot_Q99714 [extracellular] -> 3-oxo-(6Z,9Z,12Z)-octadecatrienoyl-CoA [mitochondria] + H+ [mitochondria] + NADH [mitochondria]
   Genes: HSD17B10 and HADHA and HADH

79. (reversible) (No1) (HMR_3454_REVNo1)
   3-oxo-(6Z,9Z,12Z)-octadecatrienoyl-CoA [mitochondria] + H+ [mitochondria] + NADH [mitochondria] + 5.4466e-07 prot_P40939 [extracellular] + 5.4466e-07 prot_Q16836 [extracellular] + 5.4466e-07 prot_Q99714 [extracellular] -> 3(S)-hydroxy-(6Z,9Z,12Z)-octadecatrienoyl-CoA [mitochondria] + NAD+ [mitochondria]
   Genes: HSD17B10 and HADHA and HADH

80. (reversible) (No1) (HMR_3455_REVNo1)
   3-oxo-(6Z,9Z,12Z)-octadecatrienoyl-CoA [mitochondria] + CoA [mitochondria] + 1.8769e-05 prot_P40939 [extracellular] + 1.8769e-05 prot_P42765 [extracellular] + 1.8769e-05 prot_P55084 [extracellular] -> (4Z,7Z,10Z)-hexadecatrienoyl-CoA [mitochondria] + acetyl-CoA [mitochondria]
   Genes: HADHA and HADHB and ACAA2

81. (No1) (HMR_3455No1)
   (4Z,7Z,10Z)-hexadecatrienoyl-CoA [mitochondria] + acetyl-CoA [mitochondria] + 0.00019841 prot_P40939 [extracellular] + 0.00019841 prot_P42765 [extracellular] + 0.00019841 prot_P55084 [extracellular] -> 3-oxo-(6Z,9Z,12Z)-octadecatrienoyl-CoA [mitochondria] + CoA [mitochondria]
   Genes: HADHA and HADHB and ACAA2

82. (arm) (arm_HMR_3456)
   (4Z,7Z,10Z)-hexadecatrienoyl-CoA + O2 -> pmet_HMR_3456  (mitochondria)
   Genes: ACADVL or ACADM or ACAD9

83. (No1) (HMR_3456No1)
   6.825e-06 prot_P49748 [extracellular] + pmet_HMR_3456 [mitochondria] -> (2E,4Z,7Z,10Z)-hexadecatetraenoyl-CoA [mitochondria] + H2O2 [mitochondria]
   Genes: ACADVL

84. (arm) (arm_HMR_3457)
   (2E,4Z,7Z,10Z)-hexadecatetraenoyl-CoA + H+ + NADPH -> pmet_HMR_3457  (mitochondria)
   Genes: DECR1 or DECR2

85. (No1) (HMR_3457No1)
   pmet_HMR_3457 [mitochondria] + 2.924e-05 prot_Q16698 [extracellular] -> (3Z,7Z,10Z)-hexadecatrienoyl-CoA [mitochondria] + NADP+ [mitochondria]
   Genes: DECR1

86. (arm) (arm_HMR_3458)
   (3Z,7Z,10Z)-hexadecatrienoyl-CoA -> pmet_HMR_3458  (mitochondria)
   Genes: ECI1 or ECI2

87. (No1) (HMR_3458No1)
   1.0175e-05 prot_P42126 [extracellular] + pmet_HMR_3458 [mitochondria] -> trans,cis,cis-2,7,10-hexadecatrienoyl-CoA [mitochondria]
   Genes: ECI1

88. (No2) (HMR_3458No2)
   1.0175e-05 prot_O75521 [extracellular] + pmet_HMR_3458 [mitochondria] -> trans,cis,cis-2,7,10-hexadecatrienoyl-CoA [mitochondria]
   Genes: ECI2

89. (reversible) (arm) (arm_HMR_3457_REV)
   (3Z,7Z,10Z)-hexadecatrienoyl-CoA + NADP+ -> pmet_HMR_3457_REV  (mitochondria)
   Genes: DECR1 or DECR2

90. (reversible) (No1) (HMR_3457_REVNo1)
   6.4094e-05 prot_Q16698 [extracellular] + pmet_HMR_3457_REV [mitochondria] -> (2E,4Z,7Z,10Z)-hexadecatetraenoyl-CoA [mitochondria] + H+ [mitochondria] + NADPH [mitochondria]
   Genes: DECR1

91. (reversible) (No2) (HMR_3457_REVNo2)
   6.4094e-05 prot_Q9NUI1 [extracellular] + pmet_HMR_3457_REV [mitochondria] -> (2E,4Z,7Z,10Z)-hexadecatetraenoyl-CoA [mitochondria] + H+ [mitochondria] + NADPH [mitochondria]
   Genes: DECR2

92. (No2) (HMR_3457No2)
   pmet_HMR_3457 [mitochondria] + 2.924e-05 prot_Q9NUI1 [extracellular] -> (3Z,7Z,10Z)-hexadecatrienoyl-CoA [mitochondria] + NADP+ [mitochondria]
   Genes: DECR2

93. (No2) (HMR_3456No2)
   1.4468e-05 prot_P11310 [extracellular] + pmet_HMR_3456 [mitochondria] -> (2E,4Z,7Z,10Z)-hexadecatetraenoyl-CoA [mitochondria] + H2O2 [mitochondria]
   Genes: ACADM

94. (No3) (HMR_3456No3)
   2.8637e-08 prot_Q9H845 [extracellular] + pmet_HMR_3456 [mitochondria] -> (2E,4Z,7Z,10Z)-hexadecatetraenoyl-CoA [mitochondria] + H2O2 [mitochondria]
   Genes: ACAD9

95. (No2) (HMR_3452No2)
   1.4468e-05 prot_P11310 [extracellular] + pmet_HMR_3452 [mitochondria] -> (2E,6Z,9Z,12Z)-octadecatetraenoyl-CoA [mitochondria] + FADH2 [mitochondria]
   Genes: ACADM

96. (No3) (HMR_3452No3)
   2.8637e-08 prot_Q9H845 [extracellular] + pmet_HMR_3452 [mitochondria] -> (2E,6Z,9Z,12Z)-octadecatetraenoyl-CoA [mitochondria] + FADH2 [mitochondria]
   Genes: ACAD9

Genes: FADS1, FADS3, ELOVL1, ELOVL7, ELOVL6, TECR, HSD17B12, HACD3, HIGD2A, HACD1, HACD2, ACOX3, ACOX1, HADHA, EHHADH, ECI1, ECI2, ACAA1, HSD17B4, MYO5B, ACADVL, ACADM, ACAD9, ECHS1, HSD17B10, HADH, HADHB, ACAA2, DECR1, DECR2